pentose phosphate pathway (partial) in Fusobacterium periodonticum
Subsystem of Generated by homology with MetaCyc database (JunGeng/Microbiota-D3), a genome-scale metabolic model of Fusobacterium periodonticum. It holds 3 reactions and 2 genes.

- D-ribulose 5-phosphate ⇌ D-xylulose 5-phosphate in the system. ribulose-phosphate 3-epimerase;ribulose phosphate 3-epimerase;pentose-5-phosphate 3-epimerase (EC 5.1.3.1), encoded by WP_008794311.1. Rhea 13680; KEGG R01529.
- D-erythrose 4-phosphate + D-xylulose 5-phosphate ⇌ beta-D-fructofuranose 6-phosphate + D-glyceraldehyde 3-phosphate in the system. transketolase;D-fructose 6-phosphate:D-glyceraldehyde-3-phosphate glycolaldehydetransferase (EC 2.2.1.1), encoded by WP_008793301.1. Rhea 27629; KEGG R01830, R01067.
- Sedoheptulose7-phosphate + D-glyceraldehyde 3-phosphate ⇌ ribose-5-phosphate + D-xylulose 5-phosphate in the system. transketolase;sedoheptulose-7-phosphate:D-glyceraldehyde-3-phosphate glycoaldehyde transferase (EC 2.2.1.1), encoded by WP_008793301.1. Rhea 10511; KEGG R01641.

Genes: WP_008793301.1, WP_008794311.1